Fatty acid oxidation in Homo sapiens (part 3 of 6)
Subsystem of ecModel_batch (SysBioChalmers/EnzymeConstrained_humanModels), a genome-scale metabolic model of Homo sapiens. It holds 919 reactions and 56 genes.

- 1.4468e-05 prot_P11310 [extracellular] + pmet_FAOXC1811601m [mitochondria] -> 5 acetyl-CoA [mitochondria] + 4 FADH2 [mitochondria] + 5 H+ [mitochondria] + 5 NADH [mitochondria] + octanoyl-CoA [mitochondria]. Beta Oxidation Fatty Acid (No1), encoded by ACADM.
- 6.825e-06 prot_P16219 [extracellular] + pmet_FAOXC1811601m [mitochondria] -> 5 acetyl-CoA [mitochondria] + 4 FADH2 [mitochondria] + 5 H+ [mitochondria] + 5 NADH [mitochondria] + octanoyl-CoA [mitochondria]. Beta Oxidation Fatty Acid (No2), encoded by ACADS.
- L-carnitine [mitochondria] + linolenoyl-CoA [mitochondria] + 0.0057438 prot_P23786 [extracellular] -> CoA [mitochondria] + Alpha-Linolenyl Carnitine [mitochondria]. Carnitine Transferase (reversible) (No1), encoded by CPT2.
- CoA [mitochondria] + Alpha-Linolenyl Carnitine [mitochondria] + 0.0057438 prot_P23786 [extracellular] -> L-carnitine [mitochondria] + linolenoyl-CoA [mitochondria]. Carnitine Transferase (No1), encoded by CPT2.
- L-carnitine [mitochondria] + (9Z,12Z,15Z,18Z,21Z)-tetracosapentaenoyl-CoA [mitochondria] + 0.0057438 prot_P23786 [extracellular] -> CoA [mitochondria] + (9Z,12Z,15Z,18Z,21Z)-tetracosapentaenoylcarnitine [mitochondria]. Carnitine Transferase (reversible) (No1), encoded by CPT2.
- (9Z,12Z,15Z,18Z,21Z)-tetracosapentaenoylcarnitine [mitochondria] -> (9Z,12Z,15Z,18Z,21Z)-tetracosapentaenoylcarnitine [cytosol]. Transport into the Mitochondria (Carnitine) (reversible), encoded by SLC25A20.
- (9Z,12Z,15Z,18Z,21Z)-tetracosapentaenoylcarnitine [cytosol] -> (9Z,12Z,15Z,18Z,21Z)-tetracosapentaenoylcarnitine [mitochondria]. Transport into the Mitochondria (Carnitine), encoded by SLC25A20.
- CoA [mitochondria] + (9Z,12Z,15Z,18Z,21Z)-tetracosapentaenoylcarnitine [mitochondria] + 0.0057438 prot_P23786 [extracellular] -> L-carnitine [mitochondria] + (9Z,12Z,15Z,18Z,21Z)-tetracosapentaenoyl-CoA [mitochondria]. Carnitine Transferase (No1), encoded by CPT2.
- L-carnitine [mitochondria] + (6Z,9Z,12Z,15Z,18Z)-tetracosapentaenoyl-CoA [mitochondria] + 0.0057438 prot_P23786 [extracellular] -> CoA [mitochondria] + (6Z,9Z,12Z,15Z,18Z)-tetracosapentaenoylcarnitine [mitochondria]. Carnitine Transferase (reversible) (No1), encoded by CPT2.
- (6Z,9Z,12Z,15Z,18Z)-tetracosapentaenoylcarnitine [mitochondria] -> (6Z,9Z,12Z,15Z,18Z)-tetracosapentaenoylcarnitine [cytosol]. Transport into the Mitochondria (Carnitine) (reversible) (EC 3.6.1.15), encoded by SLC25A20.
- (6Z,9Z,12Z,15Z,18Z)-tetracosapentaenoylcarnitine [cytosol] -> (6Z,9Z,12Z,15Z,18Z)-tetracosapentaenoylcarnitine [mitochondria]. Transport into the Mitochondria (Carnitine) (EC 3.6.1.15), encoded by SLC25A20.
- CoA [mitochondria] + (6Z,9Z,12Z,15Z,18Z)-tetracosapentaenoylcarnitine [mitochondria] + 0.0057438 prot_P23786 [extracellular] -> L-carnitine [mitochondria] + (6Z,9Z,12Z,15Z,18Z)-tetracosapentaenoyl-CoA [mitochondria]. Carnitine Transferase (No1), encoded by CPT2.
- L-carnitine [mitochondria] + (9Z,12Z,15Z,18Z)-tetracosatetraenoyl-CoA [mitochondria] + 0.0057438 prot_P23786 [extracellular] -> CoA [mitochondria] + (9Z,12Z,15Z,18Z)-tetracosatetraenoylcarnitine [mitochondria]. Carnitine Transferase (reversible) (No1), encoded by CPT2.
- (9Z,12Z,15Z,18Z)-tetracosatetraenoylcarnitine [mitochondria] -> (9Z,12Z,15Z,18Z)-tetracosatetraenoylcarnitine [cytosol]. Transport into the Mitochondria (Carnitine) (reversible), encoded by SLC25A20.
- (9Z,12Z,15Z,18Z)-tetracosatetraenoylcarnitine [cytosol] -> (9Z,12Z,15Z,18Z)-tetracosatetraenoylcarnitine [mitochondria]. Transport into the Mitochondria (Carnitine), encoded by SLC25A20.
- CoA [mitochondria] + (9Z,12Z,15Z,18Z)-tetracosatetraenoylcarnitine [mitochondria] + 0.0057438 prot_P23786 [extracellular] -> L-carnitine [mitochondria] + (9Z,12Z,15Z,18Z)-tetracosatetraenoyl-CoA [mitochondria]. Carnitine Transferase (No1), encoded by CPT2.
- L-carnitine [mitochondria] + 11-Octadecenoyl Coenzyme A [mitochondria] + 0.0057438 prot_P23786 [extracellular] -> CoA [mitochondria] + 11-Octadecenoyl Carnitine [mitochondria]. Transport of 11-Octadecenoyl Carnitine into the Mitochondrial Matrix (reversible) (No1), encoded by CPT2.
- 5 CoA + 2 FAD + 5 H2O + linolenoyl-CoA + 5 NAD+ -> pmet_FAOXC183803m in the mitochondria. Beta Oxidation of Fatty Acid (arm), encoded by ACADM or ACADS.
- 1.4468e-05 prot_P11310 [extracellular] + pmet_FAOXC183803m [mitochondria] -> 5 acetyl-CoA [mitochondria] + 2 FADH2 [mitochondria] + 5 H+ [mitochondria] + 5 NADH [mitochondria] + octanoyl-CoA [mitochondria]. Beta Oxidation of Fatty Acid (No1), encoded by ACADM.
- 6.825e-06 prot_P16219 [extracellular] + pmet_FAOXC183803m [mitochondria] -> 5 acetyl-CoA [mitochondria] + 2 FADH2 [mitochondria] + 5 H+ [mitochondria] + 5 NADH [mitochondria] + octanoyl-CoA [mitochondria]. Beta Oxidation of Fatty Acid (No2), encoded by ACADS.
- CoA [mitochondria] + FAD [mitochondria] + H2O [mitochondria] + linolenoyl-CoA [mitochondria] + NAD+ [mitochondria] + 6.825e-06 prot_P49748 [extracellular] + 6.825e-06 prot_P40939 [extracellular] + 6.825e-06 prot_P55084 [extracellular] -> acetyl-CoA [mitochondria] + FADH2 [mitochondria] + H+ [mitochondria] + NADH [mitochondria] + 7,10,13-Hexadecatrienoyl Coenzyme A [mitochondria]. Fatty Acid Beta Oxidation (C18:3->C16:3), Mitochondrial (No1), encoded by ACADVL and HADHA and HADHB.
- CoA [mitochondria] + FAD [mitochondria] + H2O [mitochondria] + NAD+ [mitochondria] + 7,10,13-Hexadecatrienoyl Coenzyme A [mitochondria] + 6.825e-06 prot_P49748 [extracellular] + 6.825e-06 prot_P40939 [extracellular] + 6.825e-06 prot_P55084 [extracellular] -> acetyl-CoA [mitochondria] + FADH2 [mitochondria] + H+ [mitochondria] + NADH [mitochondria] + 5,8,11-Tetradecatrienoyl Coenzyme A [mitochondria]. Fatty Acid Beta Oxidation (C16:3->C14:3), Mitochondrial (No1), encoded by ACADVL and HADHA and HADHB.
- CoA [mitochondria] + FAD [mitochondria] + H2O [mitochondria] + NAD+ [mitochondria] + 5,8,11-Tetradecatrienoyl Coenzyme A [mitochondria] + 6.825e-06 prot_P49748 [extracellular] + 6.825e-06 prot_P40939 [extracellular] + 6.825e-06 prot_P55084 [extracellular] -> acetyl-CoA [mitochondria] + FADH2 [mitochondria] + H+ [mitochondria] + NADH [mitochondria] + 3,6,9-Dodecatrienoyl Coenzyme A [mitochondria]. Fatty Acid Beta Oxidation (C14:3->C12:3), Mitochondrial (No1), encoded by ACADVL and HADHA and HADHB.
- 3,6,9-Dodecatrienoyl Coenzyme A [mitochondria] + 1.0175e-05 prot_P42126 [extracellular] -> 2,6,9-Dodecatrienoyl Coenzyme A [mitochondria]. Isomerization (C12:3), Mitochondrial (No1), encoded by ECI1.
- CoA [mitochondria] + H2O [mitochondria] + NAD+ [mitochondria] + 2,6,9-Dodecatrienoyl Coenzyme A [mitochondria] + 1.5288e-07 prot_P30084 [extracellular] + 1.5288e-07 prot_Q16836 [extracellular] + 1.5288e-07 prot_P42765 [extracellular] -> acetyl-CoA [mitochondria] + H+ [mitochondria] + NADH [mitochondria] + 4,7-Decadienoyl Coenzyme A [mitochondria]. Fatty Acid Beta Oxidation (C12:3->C10:2), Mitochondrial (No1), encoded by ECHS1 and HADH and ACAA2.
- FAD [mitochondria] + 4,7-Decadienoyl Coenzyme A [mitochondria] + 1.4468e-05 prot_P11310 [extracellular] -> FADH2 [mitochondria] + 2,4,7-Decatrienoyl Coenzyme A [mitochondria]. Fatty Acid Beta Oxidation (C10:2->C10:3), Mitochondrial (No1), encoded by ACADM.
- H+ [mitochondria] + NADPH [mitochondria] + 2,4,7-Decatrienoyl Coenzyme A [mitochondria] + 2.924e-05 prot_Q16698 [extracellular] -> NADP+ [mitochondria] + 3,7-Decadienoyl Coenzyme A [mitochondria]. Fatty Acid Beta Oxidation (C10:3->C10:2), Mitochondrial (No1), encoded by DECR1.
- 3,7-Decadienoyl Coenzyme A [mitochondria] + 1.0175e-05 prot_P42126 [extracellular] -> 2,7-Decadienoyl Coenzyme A [mitochondria]. Isomerization (C10:2), Mitochondrial (No1), encoded by ECI1.
- CoA [mitochondria] + H2O [mitochondria] + NAD+ [mitochondria] + 2,7-Decadienoyl Coenzyme A [mitochondria] + 1.5288e-07 prot_P30084 [extracellular] + 1.5288e-07 prot_Q16836 [extracellular] + 1.5288e-07 prot_P42765 [extracellular] -> acetyl-CoA [mitochondria] + H+ [mitochondria] + NADH [mitochondria] + 5-Octenoyl Coenzyme A [mitochondria]. Fatty Acid Beta Oxidation (C10:2->C8:1), Mitochondrial (No1), encoded by ECHS1 and HADH and ACAA2.
- CoA [mitochondria] + FAD [mitochondria] + H2O [mitochondria] + NAD+ [mitochondria] + 5-Octenoyl Coenzyme A [mitochondria] + 1.5288e-07 prot_P11310 [extracellular] + 1.5288e-07 prot_P30084 [extracellular] + 1.5288e-07 prot_Q16836 [extracellular] + 1.5288e-07 prot_P42765 [extracellular] -> acetyl-CoA [mitochondria] + FADH2 [mitochondria] + H+ [mitochondria] + NADH [mitochondria] + 3-Hexenoyl Coenzyme A [mitochondria]. Fatty Acid Beta Oxidation (C8:1->C6:1), Mitochondrial (No1), encoded by ACADM and ECHS1 and HADH and ACAA2.
- 3-Hexenoyl Coenzyme A [mitochondria] + 1.0175e-05 prot_P42126 [extracellular] -> (2E)-hexenoyl-CoA [mitochondria]. Isomerization (C6:1), Mitochondrial (No1), encoded by ECI1.
- H2O + 7,10,13-Hexadecatrienoyl Coenzyme A -> pmet_HEXDTRm in the mitochondria. Hydrolysis of 7, 10, 13-Hexadecatrienoylcoa to 7, 10, 13-Hexadecatrienoic Acid (arm), encoded by ACOT7 or ACOT8 or ACOT13 or ACOT2.
- 8.4175e-07 prot_O00154 [extracellular] + pmet_HEXDTRm [mitochondria] -> CoA [mitochondria] + H+ [mitochondria] + (Z,Z,Z)-7,10,13-Hexadecatrienoic Acid [mitochondria]. Hydrolysis of 7, 10, 13-Hexadecatrienoylcoa to 7, 10, 13-Hexadecatrienoic Acid (No1), encoded by ACOT7.
- 1.5964e-07 prot_O14734 [extracellular] + pmet_HEXDTRm [mitochondria] -> CoA [mitochondria] + H+ [mitochondria] + (Z,Z,Z)-7,10,13-Hexadecatrienoic Acid [mitochondria]. Hydrolysis of 7, 10, 13-Hexadecatrienoylcoa to 7, 10, 13-Hexadecatrienoic Acid (No2), encoded by ACOT8.
- 1.5964e-07 prot_Q9NPJ3 [extracellular] + pmet_HEXDTRm [mitochondria] -> CoA [mitochondria] + H+ [mitochondria] + (Z,Z,Z)-7,10,13-Hexadecatrienoic Acid [mitochondria]. Hydrolysis of 7, 10, 13-Hexadecatrienoylcoa to 7, 10, 13-Hexadecatrienoic Acid (No3), encoded by ACOT13.
- 8.4175e-07 prot_P49753 [extracellular] + pmet_HEXDTRm [mitochondria] -> CoA [mitochondria] + H+ [mitochondria] + (Z,Z,Z)-7,10,13-Hexadecatrienoic Acid [mitochondria]. Hydrolysis of 7, 10, 13-Hexadecatrienoylcoa to 7, 10, 13-Hexadecatrienoic Acid (No4), encoded by ACOT2.
- 5 CoA + 4 FAD + 5 H2O + 5 NAD+ + oleoyl-CoA -> pmet_FAOXC1811603m in the mitochondria. Beta Oxidation Fatty Acid (arm), encoded by ACADM or ACADS.
- 1.4468e-05 prot_P11310 [extracellular] + pmet_FAOXC1811603m [mitochondria] -> 5 acetyl-CoA [mitochondria] + 4 FADH2 [mitochondria] + 5 H+ [mitochondria] + 5 NADH [mitochondria] + octanoyl-CoA [mitochondria]. Beta Oxidation Fatty Acid (No1), encoded by ACADM.
- 6.825e-06 prot_P16219 [extracellular] + pmet_FAOXC1811603m [mitochondria] -> 5 acetyl-CoA [mitochondria] + 4 FADH2 [mitochondria] + 5 H+ [mitochondria] + 5 NADH [mitochondria] + octanoyl-CoA [mitochondria]. Beta Oxidation Fatty Acid (No2), encoded by ACADS.
- 5 CoA + 4 FAD + 5 H2O + 5 NAD+ + 11-Octadecenoyl Coenzyme A -> pmet_FAOXC1811602m in the mitochondria. Beta Oxidation Fatty Acid (arm), encoded by ACADM or ACADS.
- 1.4468e-05 prot_P11310 [extracellular] + pmet_FAOXC1811602m [mitochondria] -> 5 acetyl-CoA [mitochondria] + 4 FADH2 [mitochondria] + 5 H+ [mitochondria] + 5 NADH [mitochondria] + octanoyl-CoA [mitochondria]. Beta Oxidation Fatty Acid (No1), encoded by ACADM.
- 6.825e-06 prot_P16219 [extracellular] + pmet_FAOXC1811602m [mitochondria] -> 5 acetyl-CoA [mitochondria] + 4 FADH2 [mitochondria] + 5 H+ [mitochondria] + 5 NADH [mitochondria] + octanoyl-CoA [mitochondria]. Beta Oxidation Fatty Acid (No2), encoded by ACADS.
- CoA [mitochondria] + FAD [mitochondria] + H2O [mitochondria] + NAD+ [mitochondria] + 11-Octadecenoyl Coenzyme A [mitochondria] + 6.825e-06 prot_P49748 [extracellular] + 6.825e-06 prot_P40939 [extracellular] + 6.825e-06 prot_P55084 [extracellular] -> acetyl-CoA [mitochondria] + FADH2 [mitochondria] + H+ [mitochondria] + NADH [mitochondria] + palmitoleoyl-CoA [mitochondria]. Fatty Acid Beta Oxidation (C18:1->C16:1), Mitochondrial (No1), encoded by ACADVL and HADHA and HADHB.
- 4 CoA + 3 FAD + 4 H2O + 4 NAD+ + palmitoleoyl-CoA -> pmet_FAOXC16180m in the mitochondria. Beta Oxidation Fatty Acid (arm), encoded by ACADM or ACADS.
- 1.4468e-05 prot_P11310 [extracellular] + pmet_FAOXC16180m [mitochondria] -> 4 acetyl-CoA [mitochondria] + 3 FADH2 [mitochondria] + 4 H+ [mitochondria] + 4 NADH [mitochondria] + octanoyl-CoA [mitochondria]. Beta Oxidation Fatty Acid (No1), encoded by ACADM.
- 6.825e-06 prot_P16219 [extracellular] + pmet_FAOXC16180m [mitochondria] -> 4 acetyl-CoA [mitochondria] + 3 FADH2 [mitochondria] + 4 H+ [mitochondria] + 4 NADH [mitochondria] + octanoyl-CoA [mitochondria]. Beta Oxidation Fatty Acid (No2), encoded by ACADS.
- CoA [mitochondria] + FAD [mitochondria] + H2O [mitochondria] + NAD+ [mitochondria] + palmitoleoyl-CoA [mitochondria] + 6.825e-06 prot_P49748 [extracellular] + 6.825e-06 prot_P40939 [extracellular] + 6.825e-06 prot_P55084 [extracellular] -> acetyl-CoA [mitochondria] + FADH2 [mitochondria] + H+ [mitochondria] + NADH [mitochondria] + 7-Tetradecenoyl Coenzyme A [mitochondria]. Fatty Acid Beta Oxidation (C16:1->C14:1), Mitochondrial (No1), encoded by ACADVL and HADHA and HADHB.
- CoA [mitochondria] + FAD [mitochondria] + H2O [mitochondria] + NAD+ [mitochondria] + 7-Tetradecenoyl Coenzyme A [mitochondria] + 6.825e-06 prot_P49748 [extracellular] + 6.825e-06 prot_P40939 [extracellular] + 6.825e-06 prot_P55084 [extracellular] -> acetyl-CoA [mitochondria] + FADH2 [mitochondria] + H+ [mitochondria] + NADH [mitochondria] + 5-Dodecenoyl Coenzyme A [mitochondria]. Fatty Acid Beta Oxidation (C14:1->C12:1), Mitochondrial (No1), encoded by ACADVL and HADHA and HADHB.
- CoA [mitochondria] + FAD [mitochondria] + H2O [mitochondria] + NAD+ [mitochondria] + 5-Dodecenoyl Coenzyme A [mitochondria] + 1.5288e-07 prot_P11310 [extracellular] + 1.5288e-07 prot_P30084 [extracellular] + 1.5288e-07 prot_Q16836 [extracellular] + 1.5288e-07 prot_P42765 [extracellular] -> acetyl-CoA [mitochondria] + FADH2 [mitochondria] + H+ [mitochondria] + NADH [mitochondria] + trans-3-decenoyl-CoA [mitochondria]. Fatty Acid Beta Oxidation (C12:1->C10:1), Mitochondrial (No1), encoded by ACADM and ECHS1 and HADH and ACAA2.
- FAD [mitochondria] + H2O [mitochondria] + 7-Tetradecenoyl Coenzyme A [mitochondria] + 2.3837e-06 prot_P49748 [extracellular] + 2.3837e-06 prot_P40939 [extracellular] -> FADH2 [mitochondria] + 3-Hydroxy Tetradecenoyl-7 Coenzyme A [mitochondria]. Fatty Acid Beta Oxidation (C14:1->C14:1Oh), Mitochondrial (No1), encoded by ACADVL and HADHA.
- FAD [mitochondria] + H2O [mitochondria] + palmitoleoyl-CoA [mitochondria] + 2.3837e-06 prot_P49748 [extracellular] + 2.3837e-06 prot_P40939 [extracellular] -> FADH2 [mitochondria] + 3-Hydroxyhexadecenoyl Coenzyme A [mitochondria]. Production of 3-Hydroxyhexadecenoylcoa (No1), encoded by ACADVL and HADHA.
- 0.0057438 prot_Q92523 [extracellular] + pmet_OCD11COACPT1 [cytosol] -> CoA [cytosol] + 11-Octadecenoyl Carnitine [cytosol]. Transport of 11-Octadecenoyl Carnitine into the Mitochondrial Matrix (No2), encoded by CPT1B.
- 0.0057438 prot_Q92523 [extracellular] + pmet_FAOXC5OHc_REV [cytosol] -> L-carnitine [cytosol] + 3-Hydroxyisovaleryl Coenzyme A [cytosol]. (3-Hydroxyisovalerylcoa->3-Hydroxyisovalerylcarnitine) (reversible) (No2), encoded by CPT1B.
- 0.0057438 prot_Q92523 [extracellular] + pmet_FAOXC5OHc [cytosol] -> CoA [cytosol] + 3-Hydroxy-Isovaleryl Carnitine [cytosol]. (3-Hydroxyisovalerylcoa->3-Hydroxyisovalerylcarnitine) (No2), encoded by CPT1B.
- 0.0057438 prot_Q92523 [extracellular] + pmet_FAOXC5C5DCc_REV [cytosol] -> H+ [cytosol] + L-carnitine [cytosol] + glutaryl-CoA [cytosol]. Production of Glutaryl Carnitine (reversible) (No2), encoded by CPT1B.
- 0.0057438 prot_Q92523 [extracellular] + pmet_FAOXC5C5DCc [cytosol] -> CoA [cytosol] + Glutaryl Carnitine [cytosol]. Production of Glutaryl Carnitine (No2), encoded by CPT1B.
- 0.0057438 prot_Q92523 [extracellular] + pmet_FAOXC4C4DCc_REV [cytosol] -> L-carnitine [cytosol] + succinyl-CoA [cytosol]. Succ->C4Dcc (reversible) (No2), encoded by CPT1B.
- 0.0057438 prot_Q92523 [extracellular] + pmet_FAOXC4C4DCc [cytosol] -> CoA [cytosol] + Succinyl Carnitine [cytosol]. Succ->C4Dcc (No2), encoded by CPT1B.
- (7Z,10Z,13Z,16Z)-docosatetraenoyl-CoA [cytosol] + malonyl-CoA [cytosol] + 0.00010288 prot_Q9H5J4 [extracellular] -> 3-oxo-tetracosa-9,12,15,18,21-all-cis-pentaenoyl-CoA [cytosol] + CO2 [cytosol] + CoA [cytosol] + H+ [cytosol]. RE3148C (No1), encoded by ELOVL6.
- 0.0057438 prot_Q92523 [extracellular] + pmet_FAOXC3DC_REV [cytosol] -> L-carnitine [cytosol] + malonyl-CoA [cytosol]. Malonylcoa->Malonylcarnitine (reversible) (No2), encoded by CPT1B.
- 0.0057438 prot_Q92523 [extracellular] + pmet_FAOXC3DC [cytosol] -> CoA [cytosol] + Malonyl Carnitine [cytosol]. Malonylcoa->Malonylcarnitine (No2), encoded by CPT1B.
- 0.0057438 prot_Q92523 [extracellular] + pmet_FAOXC12DCc_REV [cytosol] -> L-carnitine [cytosol] + Dodecanedioyl Coenzyme A [cytosol]. Formation of Dodecanedioyl Carnitine (reversible) (No2), encoded by CPT1B.
- 0.0057438 prot_Q92523 [extracellular] + pmet_FAOXC12DCc [cytosol] -> CoA [cytosol] + Dodecanedioyl Carnitine [cytosol]. Formation of Dodecanedioyl Carnitine (No2), encoded by CPT1B.
- 0.0057438 prot_Q92523 [extracellular] + pmet_C6DCc_REV [cytosol] -> L-carnitine [cytosol] + Adipoyl Coenzyme A [cytosol]. Production of Adipoylcarnitine (reversible) (No2), encoded by CPT1B.
- 0.0057438 prot_Q92523 [extracellular] + pmet_C6DCc [cytosol] -> CoA [cytosol] + Adipoyl Carnitine [cytosol]. Production of Adipoylcarnitine (No2), encoded by CPT1B.
- 0.0057438 prot_Q92523 [extracellular] + pmet_C60CPT1_REV [cytosol] -> hexanoyl-CoA [cytosol] + L-carnitine [cytosol]. Production of Hexanoylcarnitine (reversible) (No2), encoded by CPT1B.
- 0.0057438 prot_Q92523 [extracellular] + pmet_C60CPT1 [cytosol] -> CoA [cytosol] + Hexanoyl Carnitine [cytosol]. Production of Hexanoylcarnitine (No2), encoded by CPT1B.
- tiglyl-CoA [cytosol] -> tiglyl-CoA [mitochondria]. Transport of 2-Methylcrotonoyl Coenzyme A into Cytosol (reversible), encoded by DBI.
- tiglyl-CoA [mitochondria] -> tiglyl-CoA [cytosol]. Transport of 2-Methylcrotonoyl Coenzyme A into Cytosol, encoded by DBI.
- 0.0057438 prot_Q92523 [extracellular] + pmet_C51CPT1_REV [cytosol] -> L-carnitine [cytosol] + tiglyl-CoA [cytosol]. Production of Tiglylcarnitine (reversible) (No2), encoded by CPT1B.
- 0.0057438 prot_Q92523 [extracellular] + pmet_C51CPT1 [cytosol] -> CoA [cytosol] + Tiglyl Carnitine [cytosol]. Production of Tiglylcarnitine (No2), encoded by CPT1B.
- 0.0057438 prot_Q92523 [extracellular] + pmet_C4OHc_REV [cytosol] -> L-carnitine [cytosol] + (R)-3-hydroxybutanoyl-CoA [cytosol]. Production of 3-Hydroxybytyryl Carnitinec (reversible) (No2), encoded by CPT1B.
- 0.0057438 prot_Q92523 [extracellular] + pmet_C4OHc [cytosol] -> CoA [cytosol] + 3-Hydroxy Butyryl Carnitine [cytosol]. Production of 3-Hydroxybytyryl Carnitinec (No2), encoded by CPT1B.
- 0.0057438 prot_Q92523 [extracellular] + pmet_C18OHc_REV [cytosol] -> L-carnitine [cytosol] + (S)-3-Hydroxyoctadecanoyl Coenzyme A [cytosol]. Production of 3-Hydroxyoctadecanoylcarnitine (reversible) (No2), encoded by CPT1B.
- 0.0057438 prot_Q92523 [extracellular] + pmet_C18OHc [cytosol] -> CoA [cytosol] + 3-Hydroxyoctadecanoyl Carnitine [cytosol]. Production of 3-Hydroxyoctadecanoylcarnitine (No2), encoded by CPT1B.
- 0.0057438 prot_Q92523 [extracellular] + pmet_C182OHc_REV [cytosol] -> L-carnitine [cytosol] + 3-Hydroxyoctadecadienoyl Coenzyme A [cytosol]. Production of 3-Hydroxyoctadecadienoylcarnitine (reversible) (No2), encoded by CPT1B.
- 0.0057438 prot_Q92523 [extracellular] + pmet_C182OHc [cytosol] -> CoA [cytosol] + 3-Hydroxyoctadecadienoylcarnitine [cytosol]. Production of 3-Hydroxyoctadecadienoylcarnitine (No2), encoded by CPT1B.
- 0.0057438 prot_Q92523 [extracellular] + pmet_C16OHc_REV [cytosol] -> L-carnitine [cytosol] + 3-Hydroxyhexadecanoyl Coenzyme A [cytosol]. Production of 3-Hydroxyhexadecanoylcarnitinec (reversible) (No2), encoded by CPT1B.
- 0.0057438 prot_Q92523 [extracellular] + pmet_C16OHc [cytosol] -> CoA [cytosol] + 3-Hydroxyhexadecanoylcarnitine [cytosol]. Production of 3-Hydroxyhexadecanoylcarnitinec (No2), encoded by CPT1B.
- 0.0057438 prot_Q92523 [extracellular] + pmet_C8DCc_REV [cytosol] -> L-carnitine [cytosol] + Suberyl Coenzyme A [cytosol]. Production of Suberylcarnitine (reversible) (No2), encoded by CPT1B.
- H2O [peroxisome] + Sebacoyl Coenzyme A [peroxisome] + 1.5964e-07 prot_O14734 [extracellular] -> CoA [peroxisome] + H+ [peroxisome] + Sebacicacid [peroxisome]. Thioesterification of Sebacoylcoa for Release into Cytosol (No1), encoded by ACOT8.
- H2O + O2 + Sebacoyl Coenzyme A -> pmet_3OHSEBCOAx in the peroxisome. Formation of 3-Hydroxy-Sebacoyl Coa (arm), encoded by (EHHADH and ACOX1) or (ECH1 and ACOX1).
- 1.5288e-07 prot_Q08426 [extracellular] + 1.5288e-07 prot_Q15067 [extracellular] + pmet_3OHSEBCOAx [peroxisome] -> H2O2 [peroxisome] + 3-Hydroxy-Sebacoyl Coenzyme A [peroxisome]. Formation of 3-Hydroxy-Sebacoyl Coa (No1), encoded by EHHADH and ACOX1.
- 12.8601 prot_Q15067 [extracellular] + 12.8601 prot_Q13011 [extracellular] + pmet_3OHSEBCOAx [peroxisome] -> H2O2 [peroxisome] + 3-Hydroxy-Sebacoyl Coenzyme A [peroxisome]. Formation of 3-Hydroxy-Sebacoyl Coa (No2), encoded by ECH1 and ACOX1.
- 4 CoA + 4 H2O + 4 NAD+ + 4 O2 + palmitoyl-CoA -> pmet_FAOXC16080x in the peroxisome. Beta Oxidation of Long Chain Fatty Acid (arm), encoded by (ACAA1 and HSD17B4 and ACOX1) or (ACAA1 and EHHADH and ACOX1).
- 3.5613e-06 prot_Q15067 [extracellular] + 3.5613e-06 prot_P09110 [extracellular] + 3.5613e-06 prot_P51659 [extracellular] + pmet_FAOXC16080x [peroxisome] -> 4 acetyl-CoA [peroxisome] + 4 H+ [peroxisome] + 4 H2O2 [peroxisome] + 4 NADH [peroxisome] + octanoyl-CoA [peroxisome]. Beta Oxidation of Long Chain Fatty Acid (No1), encoded by ACAA1 and HSD17B4 and ACOX1.
- CoA [peroxisome] + H2O [peroxisome] + NAD+ [peroxisome] + O2 [peroxisome] + octanoyl-CoA [peroxisome] + 1.5288e-07 prot_Q08426 [extracellular] + 1.5288e-07 prot_Q15067 [extracellular] + 1.5288e-07 prot_P09110 [extracellular] + 1.5288e-07 prot_P51659 [extracellular] -> acetyl-CoA [peroxisome] + H+ [peroxisome] + H2O2 [peroxisome] + hexanoyl-CoA [peroxisome] + NADH [peroxisome]. Fatty Acid Beta Oxidation (C8->C6), Peroxisomal (No1), encoded by ACAA1 and EHHADH and HSD17B4 and ACOX1.
- CoA [peroxisome] + H2O [peroxisome] + hexanoyl-CoA [peroxisome] + NAD+ [peroxisome] + O2 [peroxisome] + 1.5288e-07 prot_Q08426 [extracellular] + 1.5288e-07 prot_Q15067 [extracellular] + 1.5288e-07 prot_P09110 [extracellular] + 1.5288e-07 prot_P51659 [extracellular] -> acetyl-CoA [peroxisome] + butyryl-CoA [peroxisome] + H+ [peroxisome] + H2O2 [peroxisome] + NADH [peroxisome]. Fatty Acid Beta Oxidation (C6->C4), Peroxisomal (No1), encoded by ACAA1 and EHHADH and HSD17B4 and ACOX1.
- 6.1151e-07 prot_Q08426 [extracellular] + 6.1151e-07 prot_Q15067 [extracellular] + 6.1151e-07 prot_P09110 [extracellular] + pmet_FAOXC16080x [peroxisome] -> 4 acetyl-CoA [peroxisome] + 4 H+ [peroxisome] + 4 H2O2 [peroxisome] + 4 NADH [peroxisome] + octanoyl-CoA [peroxisome]. Beta Oxidation of Long Chain Fatty Acid (No2), encoded by ACAA1 and EHHADH and ACOX1.
- CoA [peroxisome] + H2O [peroxisome] + NAD+ [peroxisome] + O2 [peroxisome] + palmitoyl-CoA [peroxisome] + 1.5288e-07 prot_Q08426 [extracellular] + 1.5288e-07 prot_Q15067 [extracellular] + 1.5288e-07 prot_P09110 [extracellular] + 1.5288e-07 prot_P51659 [extracellular] -> acetyl-CoA [peroxisome] + H+ [peroxisome] + H2O2 [peroxisome] + myristoyl-CoA [peroxisome] + NADH [peroxisome]. Fatty Acid Beta Oxidation (C16->C14), Peroxisomal (No1), encoded by ACAA1 and EHHADH and HSD17B4 and ACOX1.
- CoA [peroxisome] + H2O [peroxisome] + myristoyl-CoA [peroxisome] + NAD+ [peroxisome] + O2 [peroxisome] + 1.5288e-07 prot_Q08426 [extracellular] + 1.5288e-07 prot_Q15067 [extracellular] + 1.5288e-07 prot_P09110 [extracellular] + 1.5288e-07 prot_P51659 [extracellular] -> acetyl-CoA [peroxisome] + H+ [peroxisome] + H2O2 [peroxisome] + lauroyl-CoA [peroxisome] + NADH [peroxisome]. Fatty Acid Beta Oxidation (C14->C12), Peroxisomal (No1), encoded by ACAA1 and EHHADH and HSD17B4 and ACOX1.
- CoA [peroxisome] + H2O [peroxisome] + lauroyl-CoA [peroxisome] + NAD+ [peroxisome] + O2 [peroxisome] + 1.5288e-07 prot_Q08426 [extracellular] + 1.5288e-07 prot_Q15067 [extracellular] + 1.5288e-07 prot_P09110 [extracellular] + 1.5288e-07 prot_P51659 [extracellular] -> acetyl-CoA [peroxisome] + decanoyl-CoA [peroxisome] + H+ [peroxisome] + H2O2 [peroxisome] + NADH [peroxisome]. Fatty Acid Beta Oxidation (C12->C10), Peroxisomal (No1), encoded by ACAA1 and EHHADH and HSD17B4 and ACOX1.
- CoA [peroxisome] + decanoyl-CoA [peroxisome] + H2O [peroxisome] + NAD+ [peroxisome] + O2 [peroxisome] + 1.5288e-07 prot_Q08426 [extracellular] + 1.5288e-07 prot_Q15067 [extracellular] + 1.5288e-07 prot_P09110 [extracellular] + 1.5288e-07 prot_P51659 [extracellular] -> acetyl-CoA [peroxisome] + H+ [peroxisome] + H2O2 [peroxisome] + NADH [peroxisome] + octanoyl-CoA [peroxisome]. Fatty Acid Beta Oxidation (C10->C8), Peroxisomal (No1), encoded by ACAA1 and EHHADH and HSD17B4 and ACOX1.
- 7.215e-06 prot_P43155 [extracellular] + pmet_CSNAT2x_REV [peroxisome] -> L-carnitine [peroxisome] + 4,8-Dimethylnonanoyl Coenzyme A [peroxisome]. Carnitine Dimethyl Nonanoyl Transferase, Revsible, Peroxisomal (reversible) (No2), encoded by CRAT.
- 7.215e-06 prot_P43155 [extracellular] + pmet_CSNAT2x [peroxisome] -> CoA [peroxisome] + 4,8-dimethylnonanoylcarnitine [peroxisome]. Carnitine Dimethyl Nonanoyl Transferase, Revsible, Peroxisomal (No2), encoded by CRAT.
- H2O [peroxisome] + succinyl-CoA [peroxisome] + 1.462e-06 prot_O14734 [extracellular] -> CoA [peroxisome] + H+ [peroxisome] + succinate [peroxisome]. Thioesterification of Succinyl Coenzyme A for Release into Cytosol (No1), encoded by ACOT8.
- H2O + O2 + Adipoyl Coenzyme A -> pmet_3HADICOAx in the peroxisome. Formation of 3-Hydroxy-Adipoyl Coa (arm), encoded by (EHHADH and ACOX1) or (ECH1 and ACOX1).
- 1.5288e-07 prot_Q08426 [extracellular] + 1.5288e-07 prot_Q15067 [extracellular] + pmet_3HADICOAx [peroxisome] -> H2O2 [peroxisome] + 3-Hydroxy-Adipoyl Coenzyme A [peroxisome]. Formation of 3-Hydroxy-Adipoyl Coa (No1), encoded by EHHADH and ACOX1.
- 12.8601 prot_Q15067 [extracellular] + 12.8601 prot_Q13011 [extracellular] + pmet_3HADICOAx [peroxisome] -> H2O2 [peroxisome] + 3-Hydroxy-Adipoyl Coenzyme A [peroxisome]. Formation of 3-Hydroxy-Adipoyl Coa (No2), encoded by ECH1 and ACOX1.
- 0.0057438 prot_Q92523 [extracellular] + pmet_C16DCc_REV [cytosol] -> L-carnitine [cytosol] + Hexadecanedioyl Coenzyme A [cytosol]. Production of Hexadecanedioylcarnitine (reversible) (No2), encoded by CPT1B.
- 0.0057438 prot_Q92523 [extracellular] + pmet_C16DCc [cytosol] -> CoA [cytosol] + Hexadecanedioic Acid Mono-L-Carnitine Ester [cytosol]. Production of Hexadecanedioylcarnitine (No2), encoded by CPT1B.
- 0.0057438 prot_Q92523 [extracellular] + pmet_C162OHc_REV [cytosol] -> L-carnitine [cytosol] + 3-Hydroxy Trans7,10-Hexadecadienoyl Coenzyme A [cytosol]. Production of 3-Hydroxy Hexadecadienoyl Carnitine (reversible) (No2), encoded by CPT1B.
- 0.0057438 prot_Q92523 [extracellular] + pmet_C162OHc [cytosol] -> CoA [cytosol] + 3-Hydroxy Trans7,10-Hexadecadienoyl Carnitine [cytosol]. Production of 3-Hydroxy Hexadecadienoyl Carnitine (No2), encoded by CPT1B.
- 0.0057438 prot_Q92523 [extracellular] + pmet_C161OHc_REV [cytosol] -> L-carnitine [cytosol] + 3-Hydroxyhexadecenoyl Coenzyme A [cytosol]. Production of 3-Hydroxyhexadecenoylcarnitine (reversible) (No2), encoded by CPT1B.
- 0.0057438 prot_Q92523 [extracellular] + pmet_C161OHc [cytosol] -> CoA [cytosol] + 3-Hydroxyhexadecenoylcarnitine [cytosol]. Production of 3-Hydroxyhexadecenoylcarnitine (No2), encoded by CPT1B.
- 0.0057438 prot_Q92523 [extracellular] + pmet_C14OHc_REV [cytosol] -> L-carnitine [cytosol] + (S)-3-hydroxytetradecanoyl-CoA [cytosol]. Production of 3-Hydroxytetradecanoylcarnitine (reversible) (No2), encoded by CPT1B.
- 0.0057438 prot_Q92523 [extracellular] + pmet_C14OHc [cytosol] -> CoA [cytosol] + 3-Hydroxy-Tetradecanoyl Carnitine [cytosol]. Production of 3-Hydroxytetradecanoylcarnitine (No2), encoded by CPT1B.
- 0.0057438 prot_Q92523 [extracellular] + pmet_C142OHc_REV [cytosol] -> L-carnitine [cytosol] + 3-Hydroxy Trans5,8Tetradecadienoyl Coenzyme A [cytosol]. Production of 3-Hydroxytetradeca Dienoyl Carnitine (reversible) (No2), encoded by CPT1B.
- 0.0057438 prot_Q92523 [extracellular] + pmet_C142OHc [cytosol] -> CoA [cytosol] + 3-Hydroxy Trans5,8Tetradecadienoyl Carnitine [cytosol]. Production of 3-Hydroxytetradeca Dienoyl Carnitine (No2), encoded by CPT1B.
- 0.0057438 prot_Q92523 [extracellular] + pmet_C142CPT1_REV [cytosol] -> L-carnitine [cytosol] + Tetradecadienoyl Coenzyme A [cytosol]. Production of Tetradecadienoylcarnitine (reversible) (No2), encoded by CPT1B.
- 0.0057438 prot_Q92523 [extracellular] + pmet_C142CPT1 [cytosol] -> CoA [cytosol] + Tetradecadienoyl Carnitine [cytosol]. Production of Tetradecadienoylcarnitine (No2), encoded by CPT1B.
- 0.0057438 prot_Q92523 [extracellular] + pmet_C141OHc_REV [cytosol] -> L-carnitine [cytosol] + 3-Hydroxy Tetradecenoyl-7 Coenzyme A [cytosol]. Production of 3-Hydroxytetradecenoyl Carnitine (reversible) (No2), encoded by CPT1B.
- 0.0057438 prot_Q92523 [extracellular] + pmet_C141OHc [cytosol] -> CoA [cytosol] + 3-Hydroxy Tetradecenoyl-7-Carnitine [cytosol]. Production of 3-Hydroxytetradecenoyl Carnitine (No2), encoded by CPT1B.
- 0.0057438 prot_Q92523 [extracellular] + pmet_C140CPT1_REV [cytosol] -> L-carnitine [cytosol] + myristoyl-CoA [cytosol]. Production of Myristoylcarnitine (reversible) (No2), encoded by CPT1B.
- 0.0057438 prot_Q92523 [extracellular] + pmet_C140CPT1 [cytosol] -> CoA [cytosol] + tetradecanoylcarnitine [cytosol]. Production of Myristoylcarnitine (No2), encoded by CPT1B.
- 0.0057438 prot_Q92523 [extracellular] + pmet_C12OHc_REV [cytosol] -> L-carnitine [cytosol] + (S)-3-hydroxydodecanoyl-CoA [cytosol]. Production of 3-Ohdodecanoylcarnitinec (reversible) (No2), encoded by CPT1B.
- 0.0057438 prot_Q92523 [extracellular] + pmet_C12OHc [cytosol] -> CoA [cytosol] + 3-Hydroxydodecanoylcarnitine [cytosol]. Production of 3-Ohdodecanoylcarnitinec (No2), encoded by CPT1B.
- 0.0057438 prot_Q92523 [extracellular] + pmet_C120CPT1_REV [cytosol] -> lauroyl-CoA [cytosol] + L-carnitine [cytosol]. Production of Dodecanoylcarnitine (reversible) (No2), encoded by CPT1B.
- 0.0057438 prot_Q92523 [extracellular] + pmet_C120CPT1 [cytosol] -> CoA [cytosol] + Lauroyl Carnitine [cytosol]. Production of Dodecanoylcarnitine (No2), encoded by CPT1B.
- 0.0057438 prot_Q92523 [extracellular] + pmet_C10OHc_REV [cytosol] -> L-carnitine [cytosol] + (S)-hydroxydecanoyl-CoA [cytosol]. Production of 3-Ohdecanoylcarnitinec (reversible) (No2), encoded by CPT1B.
- 0.0057438 prot_Q92523 [extracellular] + pmet_C10OHc [cytosol] -> CoA [cytosol] + 3-Hydroxydecanoylcarnitine [cytosol]. Production of 3-Ohdecanoylcarnitinec (No2), encoded by CPT1B.
- 0.0057438 prot_Q92523 [extracellular] + pmet_C10DCc_REV [cytosol] -> L-carnitine [cytosol] + Sebacoyl Coenzyme A [cytosol]. Production of Sebacoylcarnitine (reversible) (No2), encoded by CPT1B.
- 0.0057438 prot_Q92523 [extracellular] + pmet_C10DCc [cytosol] -> CoA [cytosol] + Sebacoyl Carnitine [cytosol]. Production of Sebacoylcarnitine (No2), encoded by CPT1B.
- 0.0057438 prot_Q92523 [extracellular] + pmet_C100CPT1_REV [cytosol] -> decanoyl-CoA [cytosol] + L-carnitine [cytosol]. Production of Decanoylcarnitine (reversible) (No2), encoded by CPT1B.
- 0.0057438 prot_Q92523 [extracellular] + pmet_C100CPT1 [cytosol] -> CoA [cytosol] + Decanoyl Carnitine [cytosol]. Production of Decanoylcarnitine (No2), encoded by CPT1B.
- 0.0057438 prot_Q92523 [extracellular] + pmet_LNLNCACPT1_REV [cytosol] -> L-carnitine [cytosol] + linolenoyl-CoA [cytosol]. Carnitine O-Palmitoyltransferase (reversible) (No2), encoded by CPT1B.
- 0.0057438 prot_Q92523 [extracellular] + pmet_LNLNCACPT1 [cytosol] -> CoA [cytosol] + Alpha-Linolenyl Carnitine [cytosol]. Carnitine O-Palmitoyltransferase (No2), encoded by CPT1B.
- 0.0057438 prot_Q92523 [extracellular] + pmet_ELAIDCPT1_REV [cytosol] -> (2E)-octadecenoyl-CoA [cytosol] + L-carnitine [cytosol]. Carnitine O-Palmitoyltransferase (reversible) (No2), encoded by CPT1B.
- 0.0057438 prot_Q92523 [extracellular] + pmet_ELAIDCPT1 [cytosol] -> (9E)-octadecenoylcarnitine [cytosol] + CoA [cytosol]. Carnitine O-Palmitoyltransferase (No2), encoded by CPT1B.
- 0.0057438 prot_Q92523 [extracellular] + pmet_C181CPT1_REV [cytosol] -> L-carnitine [cytosol] + oleoyl-CoA [cytosol]. Transport of Octadecenoyl Coenzyme A into Mitochondrial Matrix (reversible) (No2), encoded by CPT1B.
- 0.0057438 prot_Q92523 [extracellular] + pmet_C181CPT1 [cytosol] -> CoA [cytosol] + octadecenoylcarnitine(5) [cytosol]. Transport of Octadecenoyl Coenzyme A into Mitochondrial Matrix (No2), encoded by CPT1B.
- 0.0057438 prot_Q92523 [extracellular] + pmet_C161CPT12_REV [cytosol] -> L-carnitine [cytosol] + (2E)-hexadecenoyl-CoA [cytosol]. Carnitine O-Palmitoyltransferase (reversible) (No2), encoded by CPT1B.
- 0.0057438 prot_Q92523 [extracellular] + pmet_C161CPT12 [cytosol] -> CoA [cytosol] + hexadecenoylcarnitine(9) [cytosol]. Carnitine O-Palmitoyltransferase (No2), encoded by CPT1B.
- 0.0057438 prot_Q92523 [extracellular] + pmet_C50CPT1_REV [cytosol] -> L-carnitine [cytosol] + isovaleryl-CoA [cytosol]. Production of Isovalerylcarnitine (reversible) (No2), encoded by CPT1B.
- 0.0057438 prot_Q92523 [extracellular] + pmet_C50CPT1 [cytosol] -> CoA [cytosol] + Isovaleryl Carnitine [cytosol]. Production of Isovalerylcarnitine (No2), encoded by CPT1B.
- H2O [cytosol] + NAD+ [cytosol] + 2(S)-pristanal [cytosol] + 7.9365e-05 prot_P51648 [extracellular] -> 2 H+ [cytosol] + NADH [cytosol] + pristanic acid [cytosol]. Aldehyde Dehydrogenase (Pristanal, NAD) (No1), encoded by ALDH3A2.
- ATP [cytosol] + CoA [cytosol] + pristanic acid [cytosol] + 0.0095785 prot_O14975 [extracellular] -> AMP [cytosol] + PPi [cytosol] + Pristanoyl Coenzyme A [cytosol]. Fatty-Acid- Coenzyme A Ligase (No1), encoded by SLC27A2.
- 7 CoA [mitochondria] + 7 FAD [mitochondria] + 7 H2O [mitochondria] + heptadecanoyl-CoA [mitochondria] + 7 NAD+ [mitochondria] + 1.4468e-05 prot_P11310 [extracellular] -> 7 acetyl-CoA [mitochondria] + 7 FADH2 [mitochondria] + 7 H+ [mitochondria] + 7 NADH [mitochondria] + propanoyl-CoA [mitochondria]. Beta Oxidation of Long Chain Fatty Acid (Odd Chain) (No1), encoded by ACADM.
- 5 CoA + 3 FAD + 5 H2O + linoleoyl-CoA + 5 NAD+ -> pmet_FAOXC182806m in the mitochondria. Beta Oxidation of Fatty Acid (arm), encoded by ACADM or ACADS.
- 1.4468e-05 prot_P11310 [extracellular] + pmet_FAOXC182806m [mitochondria] -> 5 acetyl-CoA [mitochondria] + 3 FADH2 [mitochondria] + 5 H+ [mitochondria] + 5 NADH [mitochondria] + octanoyl-CoA [mitochondria]. Beta Oxidation of Fatty Acid (No1), encoded by ACADM.
- 6.825e-06 prot_P16219 [extracellular] + pmet_FAOXC182806m [mitochondria] -> 5 acetyl-CoA [mitochondria] + 3 FADH2 [mitochondria] + 5 H+ [mitochondria] + 5 NADH [mitochondria] + octanoyl-CoA [mitochondria]. Beta Oxidation of Fatty Acid (No2), encoded by ACADS.
- (6Z,9Z)-octadecadienoyl-CoA + 5 CoA + 3 FAD + 5 H2O + 5 NAD+ -> pmet_FAOXC18280m in the mitochondria. Beta Oxidation of Fatty Acid (arm), encoded by ACADM or ACADS.
- 1.4468e-05 prot_P11310 [extracellular] + pmet_FAOXC18280m [mitochondria] -> 5 acetyl-CoA [mitochondria] + 3 FADH2 [mitochondria] + 5 H+ [mitochondria] + 5 NADH [mitochondria] + octanoyl-CoA [mitochondria]. Beta Oxidation of Fatty Acid (No1), encoded by ACADM.
- 6.825e-06 prot_P16219 [extracellular] + pmet_FAOXC18280m [mitochondria] -> 5 acetyl-CoA [mitochondria] + 3 FADH2 [mitochondria] + 5 H+ [mitochondria] + 5 NADH [mitochondria] + octanoyl-CoA [mitochondria]. Beta Oxidation of Fatty Acid (No2), encoded by ACADS.
- CoA + eicosanoyl-CoA + FAD + H2O + NAD+ -> pmet_FAOXC200180m in the mitochondria. Beta Oxidation of Long Chain Fatty Acid (arm), encoded by ACADM or ACADS.
- 1.4468e-05 prot_P11310 [extracellular] + pmet_FAOXC200180m [mitochondria] -> acetyl-CoA [mitochondria] + FADH2 [mitochondria] + H+ [mitochondria] + NADH [mitochondria] + stearoyl-CoA [mitochondria]. Beta Oxidation of Long Chain Fatty Acid (No1), encoded by ACADM.
- CoA + FAD + H2O + NAD+ + stearoyl-CoA -> pmet_FAOXC180 in the mitochondria. Beta Oxidation of Long Chain Fatty Acid (arm), encoded by ACADM or ACADS.
- 1.4468e-05 prot_P11310 [extracellular] + pmet_FAOXC180 [mitochondria] -> acetyl-CoA [mitochondria] + FADH2 [mitochondria] + H+ [mitochondria] + NADH [mitochondria] + palmitoyl-CoA [mitochondria]. Beta Oxidation of Long Chain Fatty Acid (No1), encoded by ACADM.